A KEGG organism pathway
Organism: Saccharolobus islandicus M.16.4 (Prokaryotes > Archaea > Thermoproteota > Saccharolobus)
Projected from a reference pathway through KEGG orthologs, so not all of it need apply to this organism.

[Reactions]
  Benzoyl phosphate => Benzoate. Benzoyl phosphate + H2O <=> Benzoate + Orthophosphate (R01421, EC 3.6.1.7). Catalysed by acylphosphatase: M164_1316.
  Phenol => 4-Hydroxybenzoate. 4-Hydroxybenzoate <=> Phenol + CO2 (R01238, EC 4.1.1.61). Catalysed by flavin prenyltransferase: M164_1716.
  Crotonoyl-CoA => (S)-3-Hydroxybutanoyl-CoA. (S)-3-Hydroxybutanoyl-CoA <=> Crotonoyl-CoA + H2O (R03026, EC 4.2.1.17). Catalysed by enoyl-CoA hydratase: M164_2673.
  Benzamide => Benzoate. Benzamide + H2O <=> Benzoate + Ammonia (R05590, EC 3.5.1.4). Catalysed by amidase: M164_0374.

The pathway described above: Aminobenzoate degradation - Saccharolobus islandicus M.16.4
KEGG pathway sid00627
Class: Metabolism > Xenobiotics biodegradation and metabolism
